EMBL GEMs Streptococcus sanguinis SK36: Tyrosine, Tryptophan, and Phenylalanine Metabolism
Organism: Streptococcus sanguinis SK36
20 reactions and 20 genes.
The model file names no subsystems; reactions are grouped by the subsystem or pathway that their identifiers have in BiGG, VMH, KEGG or MetaCyc, so a group may be only a fragment of its pathway.

reaction | equation | compartment | EC | gene rule | PMID
DDPA: 3-deoxy-D-arabino-heptulosonate 7-phosphate synthetase | D-Erythrose 4-phosphate + H2O + Phosphoenolpyruvate → 2-Dehydro-3-deoxy-D-arabino-heptonate 7-phosphate + Phosphate | cytosol | 2.5.1.54 | YP_001034539.1 | -
DHQS: 3-dehydroquinate synthase | 2-Dehydro-3-deoxy-D-arabino-heptonate 7-phosphate → 3-Dehydroquinate + Phosphate | cytosol | 4.2.3.4 | YP_001035407.1 or YP_001035412.1 | -
DHQTi: 3-dehydroquinate dehydratase, irreversible | 3-Dehydroquinate → 3-Dehydroshikimate + H2O | cytosol | 4.2.1.10 | YP_001035414.1 | -
SHK3Dr: Shikimate dehydrogenase | 3-Dehydroshikimate + H+ + NADPH ⇌ NADP+ + Shikimate | cytosol | 1.1.1.282 | YP_001035413.1 | -
SHKK: Shikimate kinase | ATP + Shikimate → ADP + H+ + Shikimate 5-phosphate | cytosol | 2.7.1.71 | YP_001035407.1 | -
PSCVT: 3-phosphoshikimate 1-carboxyvinyltransferase | Phosphoenolpyruvate + Shikimate 5-phosphate ⇌ 5-O-(1-Carboxyvinyl)-3-phosphoshikimate + Phosphate | cytosol | 2.5.1.19 | YP_001035408.1 | -
CHORS: Chorismate synthase | 5-O-(1-Carboxyvinyl)-3-phosphoshikimate → Chorismate + Phosphate | cytosol | 4.2.3.5 | YP_001035411.1 | -
ANS: Anthranilate synthase | Chorismate + L-Glutamine → Anthranilate + L-Glutamate + H+ + Pyruvate | cytosol | 4.1.3.27 | YP_001034623.1 or YP_001035171.1 or (YP_001034621.1 and YP_001034622.1) | -
ANPRT: Anthranilate phosphoribosyltransferase | Anthranilate + 5-Phospho-alpha-D-ribose 1-diphosphate → Diphosphate + N-(5-Phospho-D-ribosyl)anthranilate | cytosol | 2.4.2.18 | YP_001034623.1 | -
PRAIi: Phosphoribosylanthranilate isomerase (irreversible) | N-(5-Phospho-D-ribosyl)anthranilate → 1-(2-Carboxyphenylamino)-1-deoxy-D-ribulose 5-phosphate | cytosol | 5.3.1.24 | YP_001034625.1 | -
IGPS: Indole-3-glycerol-phosphate synthase | 1-(2-Carboxyphenylamino)-1-deoxy-D-ribulose 5-phosphate + H+ → C'-(3-Indolyl)-glycerol 3-phosphate + CO2 + H2O | cytosol | 4.1.1.48 | YP_001034624.1 | -
TRPS1: Tryptophan synthase (indoleglycerol phosphate) | C'-(3-Indolyl)-glycerol 3-phosphate + L-Serine → Glyceraldehyde 3-phosphate + H2O + L-Tryptophan | cytosol | 4.2.1.20 | YP_001034626.1 and YP_001034627.1 | -
TRPS3: Tryptophan synthase (indoleglycerol phosphate) | C'-(3-Indolyl)-glycerol 3-phosphate → Glyceraldehyde 3-phosphate + Indole | cytosol | 4.2.1.20 | YP_001034627.1 | -
TRPS2: Tryptophan synthase (indole) | Indole + L-Serine → H2O + L-Tryptophan | cytosol | 4.2.1.20 | YP_001034626.1 | -
PHETA1: Phenylalanine transaminase | 2-Oxoglutarate + L-Phenylalanine ⇌ L-Glutamate + Phenylpyruvate | cytosol | 2.6.1.9 | YP_001035349.1 or YP_001035387.1 | -
TYRTA: Tyrosine transaminase | 2-Oxoglutarate + L-Tyrosine ⇌ 3-(4-Hydroxyphenyl)pyruvate + L-Glutamate | cytosol | 2.6.1.1, 2.6.1.5, 2.6.1.57 | YP_001035387.1 | -
IOR2b: Indolepyruvate ferredoxin oxidoreductase (phenylpyvurate) | CoA + Phenylpyruvate + Ferredoxin (oxidized form 4:2) ⇌ CO2 + H+ + Phenylacetyl-CoA + Ferredoxin (reduced form 4:2) | cytosol | - | - | -
CHORM: Chorismate mutase | Chorismate → Prephenate | cytosol | 5.4.99.5 | YP_001035220.1 | -
PPND: Prephenate dehydrogenase | NAD+ + Prephenate → 3-(4-Hydroxyphenyl)pyruvate + CO2 + NADH | cytosol | 1.3.1.12 | YP_001035410.1 | -
PPNDH: Prephenate dehydratase | H+ + Prephenate → CO2 + H2O + Phenylpyruvate | cytosol | 4.2.1.91 | YP_001035220.1 or YP_001035406.1 | -

Genes: YP_001034623.1, YP_001035171.1, YP_001034621.1, YP_001034622.1, YP_001035220.1, YP_001035411.1, YP_001034539.1, YP_001035407.1, YP_001035412.1, YP_001035414.1, YP_001034624.1, YP_001035349.1, YP_001035387.1, YP_001035410.1, YP_001035406.1, YP_001034625.1, YP_001035408.1, YP_001035413.1, YP_001034626.1, YP_001034627.1